Path2Models BMID000000142204: Fatty acid elongation
Organism: Streptomyces venezuelae (strain ATCC 10712 / CBS 650.69 / DSM 40230 / JCM 4526 / NBRC 13096 / PD 04745)
14 reactions and 24 genes.
The model assigns no subsystems; reactions are grouped by the KEGG pathway of their KEGG reaction, so a group may be only a fragment of its pathway. Arrows are two-way because the pipeline did not curate directions.

1. butanoyl-CoA:acetyl-CoA C-butanoyltransferase (MNXR343_i), EC 2.3.1.155, 2.3.1.16, 2.3.1.9
   CoA + 3-oxohexanoyl-CoA <=> acetyl-CoA(4-) + butanoyl-CoA  (intracellular)
   Genes: SVEN_0276 or SVEN_1664 or SVEN_2046 or SVEN_2833 or SVEN_5050 or SVEN_6412
   KEGG R01177

2. (S)-hydroxyhexanoyl-CoA:NAD+ oxidoreductase (MNXR2901_i), EC 1.1.1.211, 1.1.1.35
   H(+) + NADH(2-) + 3-oxohexanoyl-CoA <=> (S)-3-hydroxyhexanoyl-CoA + NAD(+)  (intracellular)
   Genes: SVEN_6413
   KEGG R04748

3. (S)-Hydroxyhexanoyl-CoA hydro-lyase (MNXR1866_i), EC 4.2.1.-, 4.2.1.17, 4.2.1.74
   H2O + trans-hex-2-enoyl-CoA <=> (S)-3-hydroxyhexanoyl-CoA  (intracellular)
   Genes: SVEN_0030 or SVEN_0204 or SVEN_0279 or SVEN_1657 or SVEN_4200 or SVEN_5574 or SVEN_5576 or SVEN_6413
   KEGG R04749

4. (S)-hydroxyoctanoyl-CoA:NAD+ oxidoreductase (MNXR2902_i), EC 1.1.1.211, 1.1.1.35
   H(+) + NADH(2-) + 3-oxooctanoyl-CoA <=> (S)-3-hydroxyoctanoyl-CoA + NAD(+)  (intracellular)
   Genes: SVEN_6413
   KEGG R04745

5. (S)-Hydroxyoctanoyl-CoA hydro-lyase (MNXR1867_i), EC 4.2.1.17, 4.2.1.74
   H2O + trans-oct-2-enoyl-CoA <=> (S)-3-hydroxyoctanoyl-CoA  (intracellular)
   Genes: SVEN_0030 or SVEN_0204 or SVEN_0279 or SVEN_1657 or SVEN_4200 or SVEN_5574 or SVEN_5576 or SVEN_6413
   KEGG R04746

6. (S)-hydroxydecanoyl-CoA:NAD+ oxidoreductase (MNXR2903_i), EC 1.1.1.211, 1.1.1.35
   H(+) + NADH(2-) + 3-oxodecanoyl-CoA <=> (S)-3-hydroxydecanoyl-CoA + NAD(+)  (intracellular)
   Genes: SVEN_6413
   KEGG R04743

7. (S)-Hydroxydecanoyl-CoA hydro-lyase (MNXR1868_i), EC 4.2.1.17, 4.2.1.74
   H2O + trans-dec-2-enoyl-CoA <=> (S)-3-hydroxydecanoyl-CoA  (intracellular)
   Genes: SVEN_0030 or SVEN_0204 or SVEN_0279 or SVEN_1657 or SVEN_4200 or SVEN_5574 or SVEN_5576 or SVEN_6413
   KEGG R04744

8. (S)-3-hydroxydodecanoyl-CoA:NAD+ oxidoreductase (MNXR2904_i), EC 1.1.1.211, 1.1.1.35
   H(+) + NADH(2-) + 3-oxolauroyl-CoA <=> (S)-3-hydroxylauroyl-CoA + NAD(+)  (intracellular)
   Genes: SVEN_6413
   KEGG R04741

9. (S)-3-Hydroxydodecanoyl-CoA hydro-lyase (MNXR1869_i), EC 4.2.1.17, 4.2.1.74
   H2O + trans-dodec-2-enoyl-CoA(4-) <=> (S)-3-hydroxylauroyl-CoA  (intracellular)
   Genes: SVEN_0030 or SVEN_0204 or SVEN_0279 or SVEN_1657 or SVEN_4200 or SVEN_5574 or SVEN_5576 or SVEN_6413
   KEGG R04170

10. (S)-3-Hydroxytetradecanoyl-CoA:NAD+ oxidoreductase (MNXR2905_i), EC 1.1.1.211, 1.1.1.35
   H(+) + NADH(2-) + 3-oxotetradecanoyl-CoA <=> (S)-3-hydroxytetradecanoyl-CoA + NAD(+)  (intracellular)
   Genes: SVEN_6413
   KEGG R04739

11. (S)-3-Hydroxytetradecanoyl-CoA hydro-lyase (MNXR1870_i), EC 4.2.1.17, 4.2.1.74
   H2O + trans-tetradec-2-enoyl-CoA <=> (S)-3-hydroxytetradecanoyl-CoA  (intracellular)
   Genes: SVEN_0030 or SVEN_0204 or SVEN_0279 or SVEN_1657 or SVEN_4200 or SVEN_5574 or SVEN_5576 or SVEN_6413
   KEGG R04740

12. (S)-3-Hydroxyhexadecanoyl-CoA:NAD+ oxidoreductase (MNXR2906_i), EC 1.1.1.211, 1.1.1.35
   H(+) + NADH(2-) + 3-oxopalmitoyl-CoA(4-) <=> NAD(+) + (S)-3-hydroxypalmitoyl-CoA  (intracellular)
   Genes: SVEN_6413
   KEGG R04737

13. (S)-3-Hydroxyhexadecanoyl-CoA hydro-lyase (MNXR1871_i), EC 4.2.1.17, 4.2.1.74
   H2O + (E)-hexadec-2-enoyl-CoA <=> (S)-3-hydroxypalmitoyl-CoA  (intracellular)
   Genes: SVEN_0030 or SVEN_0204 or SVEN_0279 or SVEN_1657 or SVEN_4200 or SVEN_5574 or SVEN_5576 or SVEN_6413
   KEGG R04738

14. Palmitoyl-CoA hydrolase (MNXR1988_i), EC 3.1.2.2, 3.1.2.22
   H2O + palmitoyl-CoA <=> H(+) + palmitate + CoA  (intracellular)
   Genes: SVEN_0794 or SVEN_2561 or SVEN_0876 or SVEN_1791 or SVEN_2340 or SVEN_3112 or SVEN_6188 or SVEN_6357 or SVEN_6773 or SVEN_6774
   KEGG R01274

Genes: SVEN_0276, SVEN_1664, SVEN_2046, SVEN_2833, SVEN_5050, SVEN_6412, SVEN_6413, SVEN_0030, SVEN_0204, SVEN_0279, SVEN_1657, SVEN_4200, SVEN_5574, SVEN_5576, SVEN_0794, SVEN_2561, SVEN_0876, SVEN_1791, SVEN_2340, SVEN_3112, SVEN_6188, SVEN_6357, SVEN_6773, SVEN_6774